Glycine, serine and threonine metabolism in an organism or community that the file does not name
Subsystem of bin94.mdl (vicru93/Community-scale-metabolic-modelling-in-AD), a genome-scale metabolic model of an organism or community that the file does not name. It holds 17 reactions and 40 genes.
The model file names no subsystems; reactions are grouped by the subsystem or pathway that their identifiers have in BiGG, VMH, KEGG or MetaCyc, so a group may be only a fragment of its pathway.

1. ATP:L-aspartate 4-phosphotransferase, EC 2.7.2.4
   ATP + L-Aspartate ⇌ ADP + 4-Phospho-L-aspartate  (cytosol)
   Genes: bin94.fa_assembly.RAST.CDS.443_mRNA and bin94.fa_assembly.RAST.CDS.443
   Rhea 23779; KEGG R00480; MetaNetX MNXR96085

2. L-Aspartate-4-semialdehyde:NADP+ oxidoreductase (phosphorylating), EC 1.2.1.11
   NADPH + H+ + 4-Phospho-L-aspartate → NADP + Phosphate + L-Aspartate4-semialdehyde  (cytosol)
   Genes: bin94.fa_assembly.RAST.CDS.442 and bin94.fa_assembly.RAST.CDS.442_mRNA
   Rhea 24287; KEGG R02291; MetaNetX MNXR96039

3. Sarcosine:oxygen oxidoreductase (demethylating), EC 1.5.3.1
   H2O + O2 + Sarcosine → H2O2 + Glycine + Formaldehyde  (cytosol)
   Genes: bin94.fa_assembly.RAST.CDS.1809_mRNA and bin94.fa_assembly.RAST.CDS.1809
   Rhea 13316, 13314; KEGG R00610; MetaNetX MNXR104272

4. 5,10-Methylenetetrahydrofolate:glycine hydroxymethyltransferase, EC 2.1.2.1
   H2O + Glycine + 5-10-Methylenetetrahydrofolate ⇌ L-Serine + Tetrahydrofolate  (cytosol)
   Genes: bin94.fa_assembly.RAST.CDS.1389 and bin94.fa_assembly.RAST.CDS.1389_mRNA
   Rhea 15484; KEGG R00945; MetaNetX MNXR139018, MNXR141852

5. L-serine ammonia-lyase, EC 4.3.1.19, 4.3.1.17
   L-Serine → NH3 + Pyruvate  (cytosol)
   Genes: bin94.fa_assembly.RAST.CDS.1068
   Rhea 19172, 19170; KEGG R00220; MetaNetX MNXR104339

6. L-serine hydro-lyase [adding 1-C-(indol-3-yl)glycerol 3-phosphate; L-tryptophan and glyceraldehyde-3-phosphate-forming], EC 4.2.1.20
   L-Serine + Indoleglycerol phosphate → H2O + L-Tryptophan + Glyceraldehyde3-phosphate  (cytosol)
   Genes: bin94.fa_assembly.RAST.CDS.1467_mRNA and bin94.fa_assembly.RAST.CDS.1467
   Rhea 10533, 10535; KEGG R02722; MetaNetX MNXR104343

7. S-aminomethyldihydrolipoylprotein:(6S)-tetrahydrofolate aminomethyltransferase (ammonia-forming), EC 2.1.2.10
   Tetrahydrofolate + S-Aminomethyldihydrolipoylprotein → NH3 + 5-10-Methylenetetrahydrofolate + Dihydrolipolprotein  (cytosol)
   Genes: bin94.fa_assembly.RAST.CDS.1599 and bin94.fa_assembly.RAST.CDS.1598_mRNA and bin94.fa_assembly.RAST.CDS.1598 and bin94.fa_assembly.RAST.CDS.1599_mRNA
   Rhea 16948; KEGG R04125; MetaNetX MNXR142211, MNXR139249

8. dihydrolipoylprotein:NAD+ oxidoreductase, EC 1.8.1.4
   NAD + Dihydrolipolprotein ⇌ NADH + H+ + Lipoylprotein  (cytosol)
   Genes: bin94.fa_assembly.RAST.CDS.1762 and bin94.fa_assembly.RAST.CDS.1762_mRNA
   KEGG R03815; MetaNetX MNXR100069

9. glycine:lipoylprotein oxidoreductase (decarboxylating and acceptor-aminomethylating), EC 1.4.4.2
   Glycine + H+ + Lipoylprotein → CO2 + S-Aminomethyldihydrolipoylprotein  (cytosol)
   Genes: bin94.fa_assembly.RAST.CDS.1597 and bin94.fa_assembly.RAST.CDS.1597_mRNA
   KEGG R03425; MetaNetX MNXR100067

10. Acetyl-CoA:glycine C-acetyltransferase, EC 2.3.1.29
   Acetyl-CoA + Glycine → CoA + L-2-Amino-acetoacetate  (cytosol)
   Genes: bin94.fa_assembly.RAST.CDS.1704_mRNA and bin94.fa_assembly.RAST.CDS.1704
   Rhea 20739; KEGG R00371; MetaNetX MNXR100313

11. Succinyl-CoA:glycine C-succinyl-transferase(decarboxylating), EC 2.3.1.37
   Glycine + H+ + Succinyl-CoA → CoA + CO2 + 5-Aminolevulinate  (cytosol)
   Rhea 12924, 12922; KEGG R00830; MetaNetX MNXR95695

12. L-threonine acetaldehyde-lyase (glycine-forming), EC 4.1.2.5
   Glycine + Acetaldehyde → L-Threonine  (cytosol)
   Rhea 19628, 19626; KEGG R00751; MetaNetX MNXR104833

13. O-phospho-L-serine phosphohydrolase, EC 3.1.3.3
   H2O + phosphoserine → Phosphate + L-Serine  (cytosol)
   Genes: bin94.fa_assembly.RAST.CDS.144 and bin94.fa_assembly.RAST.CDS.144_mRNA
   Rhea 21211, 21209; KEGG R00582; MetaNetX MNXR103260

14. 3-Phospho-D-glycerate:NAD+ 2-oxidoreductase, EC 1.1.1.95
   NAD + 3-Phosphoglycerate ⇌ NADH + H+ + 3-Phosphonooxypyruvate  (cytosol)
   Genes: bin94.fa_assembly.RAST.CDS.461_mRNA and bin94.fa_assembly.RAST.CDS.771_mRNA and bin94.fa_assembly.RAST.CDS.771 and bin94.fa_assembly.RAST.CDS.1126 and bin94.fa_assembly.RAST.CDS.1322 and bin94.fa_assembly.RAST.CDS.461 and bin94.fa_assembly.RAST.CDS.1126_mRNA and bin94.fa_assembly.RAST.CDS.1322_mRNA
   Rhea 12644; KEGG R01513; MetaNetX MNXR102527, MNXR132639

15. 3-Phosphoserine:2-oxoglutarate aminotransferase, EC 2.6.1.52
   2-Oxoglutarate + phosphoserine ⇌ L-Glutamate + 3-Phosphonooxypyruvate  (cytosol)
   Genes: bin94.fa_assembly.RAST.CDS.1390 and bin94.fa_assembly.RAST.CDS.1390_mRNA
   Rhea 14332; KEGG R04173; MetaNetX MNXR103225

16. L-cystathionine cysteine-lyase (deaminating; 2-oxobutanoate-forming), EC 4.4.1.1
   H2O + Cystathionine → NH3 + L-Cysteine + 2-Oxobutyrate  (cytosol)
   Genes: bin94.fa_assembly.RAST.CDS.818 and bin94.fa_assembly.RAST.CDS.818_mRNA
   Rhea 14008; KEGG R01001; MetaNetX MNXR97012, MNXR134246

17. choline dehydrogenase, EC 1.1.1.1
   NAD + Choline ⇌ NADH + H+ + Betaine aldehyde  (cytosol)
   Genes: bin94.fa_assembly.RAST.CDS.635 and bin94.fa_assembly.RAST.CDS.223_mRNA and bin94.fa_assembly.RAST.CDS.223 and bin94.fa_assembly.RAST.CDS.992_mRNA and bin94.fa_assembly.RAST.CDS.992
   Rhea 33052, 33054; KEGG R08557; MetaNetX MNXR96697

Genes: bin94.fa_assembly.RAST.CDS.1068, bin94.fa_assembly.RAST.CDS.1762, bin94.fa_assembly.RAST.CDS.1762_mRNA, bin94.fa_assembly.RAST.CDS.443_mRNA, bin94.fa_assembly.RAST.CDS.443, bin94.fa_assembly.RAST.CDS.1389, bin94.fa_assembly.RAST.CDS.1389_mRNA, bin94.fa_assembly.RAST.CDS.1809_mRNA, bin94.fa_assembly.RAST.CDS.1809, bin94.fa_assembly.RAST.CDS.442, bin94.fa_assembly.RAST.CDS.442_mRNA, bin94.fa_assembly.RAST.CDS.144, bin94.fa_assembly.RAST.CDS.144_mRNA, bin94.fa_assembly.RAST.CDS.1597, bin94.fa_assembly.RAST.CDS.1597_mRNA, bin94.fa_assembly.RAST.CDS.461_mRNA, bin94.fa_assembly.RAST.CDS.771_mRNA, bin94.fa_assembly.RAST.CDS.771, bin94.fa_assembly.RAST.CDS.1126, bin94.fa_assembly.RAST.CDS.1322, bin94.fa_assembly.RAST.CDS.461, bin94.fa_assembly.RAST.CDS.1126_mRNA, bin94.fa_assembly.RAST.CDS.1322_mRNA, bin94.fa_assembly.RAST.CDS.1599, bin94.fa_assembly.RAST.CDS.1598_mRNA, bin94.fa_assembly.RAST.CDS.1598, bin94.fa_assembly.RAST.CDS.1599_mRNA, bin94.fa_assembly.RAST.CDS.818, bin94.fa_assembly.RAST.CDS.818_mRNA, bin94.fa_assembly.RAST.CDS.635, bin94.fa_assembly.RAST.CDS.223_mRNA, bin94.fa_assembly.RAST.CDS.223, bin94.fa_assembly.RAST.CDS.992_mRNA, bin94.fa_assembly.RAST.CDS.992, bin94.fa_assembly.RAST.CDS.1467_mRNA, bin94.fa_assembly.RAST.CDS.1467, bin94.fa_assembly.RAST.CDS.1704_mRNA, bin94.fa_assembly.RAST.CDS.1704, bin94.fa_assembly.RAST.CDS.1390, bin94.fa_assembly.RAST.CDS.1390_mRNA